EintestinalisATCC50506 (maureencarey/paradigm): Nucleotide Salvage Pathway
Organism: an organism or community that the file does not name
49 reactions and 19 genes.
The model file names no subsystems; reactions are grouped by the subsystem or pathway that their identifiers have in BiGG, VMH, KEGG or MetaCyc, so a group may be only a fragment of its pathway.

1. Adenosine kinase (ADNK1), EC 2.7.1.74, 2.7.1.20
   Adenosine + ATP -> ADP + AMP + H+  (cytoplasm)
   Genes: Eint_060570-t26_1-p1

2. Ribonucleoside-diphosphate reductase (ADP) (glutaredoxin) (RNDR1b)
   ADP + Glutaredoxin (reduced) -> DADP + Glutaredoxin (oxidized) + H2O  (cytoplasm)
   Genes: Eint_051440-t26_1-p1

3. Nucleoside-diphosphate kinase (ATP:dADP) (NDPK8), EC 2.7.4.6
   ATP + DADP -> ADP + DATP  (cytoplasm)
   Genes: Eint_060570-t26_1-p1 or Eint_061500-t26_1-p1

4. Ribonucleoside-diphosphate reductase (GDP) (glutaredoxin) (RNDR2b)
   GDP + Glutaredoxin (reduced) -> DGDP + Glutaredoxin (oxidized) + H2O  (cytoplasm)
   Genes: Eint_051440-t26_1-p1

5. Nucleoside-diphosphate kinase (ATP:dGDP) (NDPK5), EC 2.7.4.6
   ATP + DGDP -> ADP + DGTP  (cytoplasm)
   Genes: Eint_060570-t26_1-p1 or Eint_061500-t26_1-p1

6. Nucleoside triphosphate tripolyhydrolase (NTPTP1), EC 3.1.5.1
   DGTP + H2O -> Deoxyguanosine + Inorganic triphosphate  (cytoplasm)

7. Purine-nucleoside phosphorylase (Deoxyguanosine) (PUNP4), EC 2.4.2.4, 2.4.2.1
   Deoxyguanosine + Phosphate <-> 2-Deoxy-D-ribose 1-phosphate + Guanine  (cytoplasm)

8. Guanine deaminase (GUAD), EC 3.5.4.3
   Guanine + H2O + H+ -> Ammonium + Xanthine  (cytoplasm)
   Genes: Eint_092010-t26_1-p1

9. Xanthine dehydrogenase (XAND), EC 1.17.1.4
   H2O + Nicotinamide adenine dinucleotide + Xanthine -> H+ + Nicotinamide adenine dinucleotide - reduced + Urate  (cytoplasm)

10. Ribonucleoside-diphosphate reductase (UDP) (glutaredoxin) (RNDR4b)
   Glutaredoxin (reduced) + UDP -> DUDP + Glutaredoxin (oxidized) + H2O  (cytoplasm)
   Genes: Eint_051440-t26_1-p1

11. Nucleoside-diphosphate kinase (ATP:dUDP) (NDPK6), EC 2.7.4.6
   ATP + DUDP -> ADP + DUTP  (cytoplasm)
   Genes: Eint_060570-t26_1-p1 or Eint_061500-t26_1-p1

12. DUTP diphosphatase (DUTPDP), EC 3.6.1.9, 3.6.1.-, 3.6.1.23
   DUTP + H2O -> DUMP + H+ + Diphosphate  (cytoplasm)
   Genes: Eint_060350-t26_1-p1

13. Uridylate kinase (dUMP) (URIDK2r), EC 2.7.4.13, 2.7.4.4, 2.7.4.9
   ATP + DUMP -> ADP + DUDP  (cytoplasm)
   Genes: Eint_031160-t26_1-p1

14. Thymidylate synthase (TMDS), EC 2.1.1.45
   DUMP + 5,10-Methylenetetrahydrofolate -> 7,8-Dihydrofolate + DTMP  (cytoplasm)
   Genes: Eint_010050-t26_1-p1 or Eint_011370-t26_1-p1

15. DTMP kinase (DTMPK), EC 2.7.4.13, 2.7.4.9, 2.7.4.12
   ATP + DTMP -> ADP + DTDP  (cytoplasm)
   Genes: Eint_041200-t26_1-p1

16. Nucleoside-diphosphate kinase (ATP:dTDP) (NDPK4), EC 2.7.4.6
   ATP + DTDP -> ADP + DTTP  (cytoplasm)
   Genes: Eint_060570-t26_1-p1 or Eint_061500-t26_1-p1

17. Deoxyadenylate kinase (DADK), EC 2.7.4.11, 2.7.4.13, 2.7.4.3
   ATP + DAMP -> ADP + DADP  (cytoplasm)
   Genes: (Eint_060570-t26_1-p1 and Eint_060570-t26_1-p1) or Eint_031350-t26_1-p1 or Eint_060570-t26_1-p1 or Eint_100900-t26_1-p1

18. Nucleoside-triphosphatase (GTP) (NTP3), EC 3.6.5.5, 3.6.5.4, 3.6.5.6, 3.6.5.3, 3.6.1.15, 3.6.5.2, 3.6.5.1, 3.6.1.5
   GTP + H2O -> GDP + H+ + Phosphate  (cytoplasm)
   Genes: Eint_071220-t26_1-p1

19. Uridine kinase  ATPUridine (URIK1), EC 2.7.1.48, 2.7.1.213
   ATP + Uridine -> ADP + H+ + UMP  (cytoplasm)
   Genes: Eint_010610-t26_1-p1

20. UMP kinase (UMPK), EC 2.7.4.14, 2.7.4.4, 2.7.4.22
   ATP + UMP -> ADP + UDP  (cytoplasm)
   Genes: Eint_031160-t26_1-p1

21. Adentylate kinase (GTP) (ADK3), EC 2.7.4.10, 2.7.4.4
   AMP + GTP -> ADP + GDP  (cytoplasm)
   Genes: Eint_011150-t26_1-p1 or Eint_060570-t26_1-p1

22. Ap4A synthetase (AP4AS), EC 2.7.7
   2 ATP + H+ -> P1,P4-Bis(5'-adenosyl) tetraphosphate + Diphosphate  (cytoplasm)
   Genes: Eint_040530-t26_1-p1

23. Cytosine deaminase (CSND), EC 3.5.4.1
   Cytosine + H2O + H+ -> Ammonium + Uracil  (cytoplasm)
   Genes: Eint_092010-t26_1-p1

24. Deoxyguanylate kinase (dGMP:ATP) (DGK1), EC 2.7.4.13, 2.7.4.12, 2.7.4.8
   ATP + DGMP -> ADP + DGDP  (cytoplasm)
   Genes: Eint_011150-t26_1-p1

25. Malonic semialdehyde reductase (MSAR), EC 1.1.1.-, 1.1.1.298
   H+ + Malonate semialdehyde + Nicotinamide adenine dinucleotide phosphate - reduced -> 3-Hydroxypropanoate + Nicotinamide adenine dinucleotide phosphate  (cytoplasm)
   Genes: Eint_081150-t26_1-p1

26. Nucleoside-diphosphate kinase (ATP:GDP) (NDPK1), EC 2.7.4.6
   ATP + GDP -> ADP + GTP  (cytoplasm)
   Genes: Eint_060570-t26_1-p1 or Eint_061500-t26_1-p1

27. Nucleoside-diphosphate kinase (ATP:UDP) (NDPK2), EC 2.7.4.6
   ATP + UDP -> ADP + UTP  (cytoplasm)
   Genes: Eint_060570-t26_1-p1 or Eint_061500-t26_1-p1

28. 3',5'-cyclic-nucleotide phosphodiesterase (PDE1), EC 3.1.4.17, 3.1.4.53
   CAMP + H2O -> AMP + H+  (cytoplasm)
   Genes: Eint_090750-t26_1-p1

29. 3',5'-cyclic-nucleotide phosphodiesterase (PDE4), EC 3.1.4.35, 3.1.4.17
   3',5'-Cyclic GMP + H2O -> GMP + H+  (cytoplasm)
   Genes: Eint_090750-t26_1-p1

30. Guanylate kinase (GMP:ATP) (GK1), EC 2.7.4.8
   ATP + GMP -> ADP + GDP  (cytoplasm)
   Genes: Eint_011150-t26_1-p1

31. Ribonucleoside-diphosphate reductase (GDP) (RNDR2), EC 1.17.4.1
   GDP + Reduced thioredoxin -> DGDP + H2O + Oxidized thioredoxin  (cytoplasm)
   Genes: (Eint_060640-t26_1-p1 and Eint_100860-t26_1-p1) or Eint_100860-t26_1-p1

32. Nucleoside diphosphatase  GDP (NDP3), EC 3.6.1.6, 3.6.1.42, 3.6.1.5
   GDP + H2O -> GMP + H+ + Phosphate  (cytoplasm)
   Genes: Eint_071220-t26_1-p1

33. Adenylate kinase (ADK1), EC 2.7.4.3
   AMP + ATP -> 2 ADP  (cytoplasm)
   Genes: Eint_060570-t26_1-p1 or Eint_100900-t26_1-p1

34. Adentylate kinase (ITP) (ADK4)
   AMP + ITP -> ADP + IDP  (cytoplasm)
   Genes: Eint_060570-t26_1-p1

35. Cytidine kinase (GTP) (CYTDK2), EC 2.7.1.48, 2.7.1.213
   Cytidine + GTP -> CMP + GDP + H+  (cytoplasm)
   Genes: Eint_010610-t26_1-p1

36. Cytidylate kinase (CMP) (CYTK1), EC 2.7.4.14, 2.7.4.25
   ATP + CMP -> ADP + CDP  (cytoplasm)
   Genes: Eint_031160-t26_1-p1

37. Nucleoside-diphosphate kinase (ATP:CDP) (NDPK3), EC 2.7.4.6
   ATP + CDP -> ADP + CTP  (cytoplasm)
   Genes: Eint_060570-t26_1-p1 or Eint_061500-t26_1-p1

38. Nucleoside-triphosphatase (CTP) (NTP5), EC 3.6.1.15, 3.6.1.5
   CTP + H2O -> CDP + H+ + Phosphate  (cytoplasm)
   Genes: Eint_071220-t26_1-p1

39. Ribonucleoside-diphosphate reductase (CDP) (RNDR3), EC 1.17.4.1
   CDP + Reduced thioredoxin -> DCDP + H2O + Oxidized thioredoxin  (cytoplasm)
   Genes: (Eint_060640-t26_1-p1 and Eint_100860-t26_1-p1) or Eint_100860-t26_1-p1

40. Nucleoside-diphosphate kinase (ATP:dCDP) (NDPK7), EC 2.7.4.6
   ATP + DCDP -> ADP + DCTP  (cytoplasm)
   Genes: Eint_060570-t26_1-p1 or Eint_061500-t26_1-p1

41. Ribonucleoside-diphosphate reductase (CDP) (glutaredoxin) (RNDR3b)
   CDP + Glutaredoxin (reduced) -> DCDP + Glutaredoxin (oxidized) + H2O  (cytoplasm)
   Genes: Eint_051440-t26_1-p1

42. CDP phosphohydrolase (CDPPH), EC 3.6.1.6, 3.6.1.5
   CDP + H2O -> CMP + H+ + Phosphate  (cytoplasm)
   Genes: Eint_071220-t26_1-p1

43. Cytidylate kinase (dCMP) (CYTK2), EC 2.7.4.14, 2.7.4.13, 2.7.4.25
   ATP + DCMP -> ADP + DCDP  (cytoplasm)
   Genes: Eint_031160-t26_1-p1

44. Ribonucleoside-diphosphate reductase (ADP) (RNDR1), EC 1.17.4.1
   ADP + Reduced thioredoxin -> DADP + H2O + Oxidized thioredoxin  (cytoplasm)
   Genes: (Eint_060640-t26_1-p1 and Eint_100860-t26_1-p1) or Eint_100860-t26_1-p1

45. Ribonucleoside-diphosphate reductase (UDP) (RNDR4), EC 1.17.4.1
   Reduced thioredoxin + UDP -> DUDP + H2O + Oxidized thioredoxin  (cytoplasm)
   Genes: (Eint_060640-t26_1-p1 and Eint_100860-t26_1-p1) or Eint_100860-t26_1-p1

46. Uridine kinase (GTP:Uridine) (URIK2), EC 2.7.1.48
   GTP + Uridine -> GDP + H+ + UMP  (cytoplasm)
   Genes: Eint_010610-t26_1-p1

47. Nucleoside diphosphatase  ADP (NDP1), EC 3.6.1.5
   ADP + H2O -> AMP + H+ + Phosphate  (cytoplasm)
   Genes: Eint_071220-t26_1-p1

48. Nucleoside diphosphatase  UDP (NDP7), EC 3.6.1.6, 3.6.1.5
   H2O + UDP -> H+ + Phosphate + UMP  (cytoplasm)
   Genes: Eint_071220-t26_1-p1

49. ADPribose diphosphatase (ADPRDP), EC 3.6.1.13
   ADPribose + H2O -> AMP + 2 H+ + Alpha-D-Ribose 5-phosphate  (cytoplasm)

Genes: Eint_060570-t26_1-p1, Eint_060350-t26_1-p1, Eint_061500-t26_1-p1, Eint_051440-t26_1-p1, Eint_060640-t26_1-p1, Eint_100860-t26_1-p1, Eint_071220-t26_1-p1, Eint_031350-t26_1-p1, Eint_100900-t26_1-p1, Eint_011150-t26_1-p1, Eint_092010-t26_1-p1, Eint_031160-t26_1-p1, Eint_010610-t26_1-p1, Eint_040530-t26_1-p1, Eint_041200-t26_1-p1, Eint_081150-t26_1-p1, Eint_090750-t26_1-p1, Eint_010050-t26_1-p1, Eint_011370-t26_1-p1